CMP-3-deoxy-D-manno-octulosonate biosynthesis in Turicimonas muris
Subsystem of YL45 (AGStecher/OMM12-Resource), a genome-scale metabolic model of Turicimonas muris. It holds 4 reactions and 3 genes.

reaction | equation | compartment | EC | gene rule | PMID
rxn01117_c0: D-arabinose-5-phosphate aldose-ketose-isomerase | D-Arabinose5-phosphate <=> D-Ribulose5-phosphate | cytosol | 5.3.1.13 | QQQ97681_1 | -
rxn02331_c0: phosphoenolpyruvate:D-arabinose-5-phosphate C-(1-carboxyvinyl)transferase (phosphate-hydrolysing, 2-carboxy-2-oxoethyl-forming) | H2O + Phosphoenolpyruvate + D-Arabinose5-phosphate => Phosphate + 3-Deoxy-D-manno-octulosonate8-phosphate | cytosol | 2.5.1.55, 4.1.2.16 | QQQ96705_1 | -
rxn02404_c0: 3-Deoxy-D-manno-octulosonate-8-phosphate 8-phosphohydrolase | H2O + 3-Deoxy-D-manno-octulosonate8-phosphate => Phosphate + KDO | cytosol | 3.1.3.45 | - | -
rxn02405_c0: CTP:3-deoxy-D-manno-octulosonate cytidylyltransferase | CTP + KDO => PPi + H+ + CMP-KDO | cytosol | 2.7.7.38 | QQQ96268_1 | -

Genes: QQQ97681_1, QQQ96705_1, QQQ96268_1